AGORA2 Enterococcus faecium E0688: Valine, leucine, and isoleucine metabolism
Organism: Enterococcus faecium E0688
7 reactions and 4 genes.

1. pyruvatethiamin diphosphate acetaldehydetransferase, EC 2.2.1.6
   H+ + Pyruvate + Thiamine diphosphate -> CO2 + Hydroxy ethyl Thiamin diphosphate  (cytosol)
   Genes: OGM_RS05825 or (OGM_RS08340 and OGM_RS08335)
   MetaNetX MNXR73600

2. Isoleucine Transaminase, EC 2.6.1.42
   2-Oxoglutarate + L-isoleucine <-> 3-methyl-2-oxopentanoate + L-glutamate  (cytosol)
   Genes: 1138887.3.43_18.peg
   Rhea 24804; KEGG R02199; MetaNetX MNXR96228

3. 2-oxoisovalerate dehydrogenase (acylating; 3-methyl-2-oxopentanoate), EC 1.2.1.25
   3-methyl-2-oxopentanoate + CoA + NAD+ -> 2-methylbutanoyl-CoA(4-) + CO2 + NADH  (cytosol)
   MetaNetX MNXR79602

4. Leucine Transaminase, EC 2.6.1.42, 2.6.1.6, 2.6.1.67
   2-Oxoglutarate + L-leucine <-> 4-methyl-2-oxopentanoate + L-glutamate  (cytosol)
   Genes: 1138887.3.43_18.peg
   Rhea 18324; KEGG R01090; MetaNetX MNXR96229

5. 2-oxoisovalerate dehydrogenase (acylating; 4-methyl-2-oxopentaoate), EC 1.2.1.25
   4-methyl-2-oxopentanoate + CoA + NAD+ <-> CO2 + Isovaleryl-CoA + NADH  (cytosol)
   MetaNetX MNXR3955

6. Valine Transaminase, EC 2.6.1.42, 2.6.1.6
   2-Oxoglutarate + L-valine <-> 3-methyl-2-oxobutanoate + L-glutamate  (cytosol)
   Genes: 1138887.3.43_18.peg
   KEGG R01214; MetaNetX MNXR96230

7. Lipoamide synthase, EC 1.2.4.1
   S-Acetyldihydrolipoamide + Thiamine diphosphate -> Hydroxy ethyl Thiamin diphosphate + lipoamide  (cytosol)
   Genes: OGM_RS08335 and OGM_RS08340
   MetaNetX MNXR79609

Genes: OGM_RS05825, OGM_RS08340, OGM_RS08335, 1138887.3.43_18.peg